KBase model GCF_000007805.1: Inositol phosphate metabolism
Organism: Pseudomonas syringae pv. tomato str. DC3000
5 reactions and 6 genes.
The model file names no subsystems; reactions are grouped by the subsystem or pathway that their identifiers have in BiGG, VMH, KEGG or MetaCyc, so a group may be only a fragment of its pathway.

1. 1D-myo-Inositol 1-phosphate phosphohydrolase (rxn00881_c0), EC 3.1.3.25
   H2O + Inositol 1-phosphate => Phosphate + L-Inositol  (cytosol)
   Genes: PSPTO_RS03480 and suhB
   KEGG R01185

2. 1D-myo-Inositol 4-phosphate phosphohydrolase (rxn00882_c0), EC 3.1.3.25
   H2O + Inositol 4-phosphate => Phosphate + L-Inositol  (cytosol)
   Genes: PSPTO_RS03480 and suhB
   KEGG R01186

3. 2,4,6/3,5-Pentahydroxycyclohexanone hydro-lyase (rxn02007_c0), EC 4.2.1.44
   2-Inosose => H2O + DKDI  (cytosol)
   Genes: PSPTO_RS15620 and iolE
   KEGG R02782

4. 3D-(3,5/4)-Trihydroxycyclohexane-1,2-dione acylhydrolase (decyclizing) (rxn12147_c0), EC 3.7.1.-, 3.7.1.22
   H2O + DKDI => H+ + 5-Deoxy glucuronic acid  (cytosol)
   Genes: iolD
   KEGG R08603

5. 5-Deoxy-glucuranate isomerase (rxn12146_c0), EC 5.3.1.-
   5-Deoxy glucuronic acid <=> DKH  (cytosol)
   Genes: iolB
   KEGG R08503

Genes: PSPTO_RS03480, suhB, iolB, PSPTO_RS15620, iolE, iolD